Cardiolipin Biosynthesis CL(20:2(11Z,14Z)/18:1(9Z)/20:2(11Z,14Z)/20:2(11Z,14Z)) (SMP0699017)

Organism: Rattus norvegicus
Category: Metabolite Pathway / Metabolic
Propagated by homology from SMP0240600

Summary:
Cardiolipin (CL) is an important component of the inner mitochondrial membrane where it constitutes about 20% of the total lipid composition. It is essential for the optimal function of numerous enzymes that are involved in mitochondrial energy metabolism (Wikipedia). Cardiolipin biosynthesis occurs mainly in the mitochondria, but there also exists an alternative synthesis route for CDP-diacylglycerol that takes place in the endoplasmic reticulum. This second route may supplement this pathway. All membrane-localized enzymes are coloured dark green in the image. First, dihydroxyacetone phosphate (or glycerone phosphate) from glycolysis is used by the cytosolic enzyme glycerol-3-phosphate dehydrogenase [NAD(+)] to synthesize sn-glycerol 3-phosphate. Second, the mitochondrial outer membrane enzyme glycerol-3-phosphate acyltransferase esterifies an acyl-group to the sn-1 position of sn-glycerol 3-phosphate to form 1-acyl-sn-glycerol 3-phosphate (lysophosphatidic acid or LPA). Third, the enzyme 1-acyl-sn-glycerol-3-phosphate acyltransferase converts LPA into phosphatidic acid (PA or 1,2-diacyl-sn-glycerol 3-phosphate) by esterifying an acyl-group to the sn-2 position of the glycerol backbone. PA is then transferred to the inner mitochondrial membrane to continue cardiolipin synthesis. Fourth, magnesium-dependent phosphatidate cytidylyltransferase catalyzes the conversion of PA into CDP-diacylglycerol. Fifth, CDP-diacylglycerol--glycerol-3-phosphate 3-phosphatidyltransferase synthesizes phosphatidylglycerophosphate (PGP). Sixth, phosphatidylglycerophosphatase and protein-tyrosine phosphatase dephosphorylates PGP to form phosphatidylglycerol (PG). Last, cardiolipin synthase catalyzes the synthesis of cardiolipin by transferring a phosphatidyl group from a second CDP-diacylglycerol to PG. It requires a divalent metal cation cofactor.

References:
PMID 15057822, PMID 22673903, PMID 15489334, PMID 15632090